Carbon fixation in photosynthetic organisms in Kingella kingae
Subsystem of KBase model GCF_001458475.1, a genome-scale metabolic model of Kingella kingae. It holds 3 reactions and 3 genes.
The model file names no subsystems; reactions are grouped by the subsystem or pathway that their identifiers have in BiGG, VMH, KEGG or MetaCyc, so a group may be only a fragment of its pathway.

- Sedoheptulose 1,7-bisphosphate ⇌ Glycerone-phosphate + D-Erythrose4-phosphate in the cytosol. Sedoheptulose 1,7-bisphosphate D-glyceraldehyde-3-phosphate-lyase (EC 4.1.2.-, 4.1.2.13), encoded by KKKWG1_RS10005.
- D-fructose-6-phosphate + Glyceraldehyde3-phosphate ⇌ D-Xylulose5-phosphate + D-Erythrose4-phosphate in the cytosol. D-Fructose 6-phosphate:D-glyceraldehyde-3-phosphate glycolaldehyde transferase (EC 2.2.1.1), encoded by KKKWG1_RS09485.
- Phosphate + D-fructose-6-phosphate → H2O + Acetylphosphate + D-Erythrose4-phosphate in the cytosol. D-fructose-6-phosphate D-erythrose-4-phosphate-lyase (adding phosphate; acetyl-phosphate-forming) (EC 4.1.2.22), encoded by KKKWG1_RS01175.